Glycine, serine and threonine metabolism - Bacillus sp. JS
KEGG pathway bjs00260
Organism: Bacillus sp. JS (Prokaryotes > Bacteria > Bacilli > Bacillus)
Projected from a reference pathway through KEGG orthologs, so not all of it need apply to this organism.
Class: Metabolism > Amino acid metabolism

Serine is derived from 3-phospho-D-glycerate, an intermediate of glycolysis, and glycine is derived from serine. Threonine is an essential amino acid, which animals cannot synthesize. In bacteria and plants, threonine is derived from aspartate.

Threonine biosynthesis, aspartate => homoserine => threonine (module M00018, complete in this genome):
Step 1: L-Aspartate => 4-Phospho-L-aspartate. ATP + L-Aspartate <=> ADP + 4-Phospho-L-aspartate (R00480, EC 2.7.2.4). Catalysed by aspartate kinase: MY9_0395, MY9_1824, MY9_2838.
Step 2: 4-Phospho-L-aspartate => L-Aspartate 4-semialdehyde. L-Aspartate 4-semialdehyde + Orthophosphate + NADP+ <=> 4-Phospho-L-aspartate + NADPH + H+ (R02291, EC 1.2.1.11). Catalysed by aspartate-semialdehyde dehydrogenase: MY9_1823.
Step 3: L-Aspartate 4-semialdehyde <=> L-Homoserine. L-Homoserine + NAD+ <=> L-Aspartate 4-semialdehyde + NADH + H+ (R01773, EC 1.1.1.3). Catalysed by homoserine dehydrogenase: MY9_3239. Alternatively: L-Homoserine + NADP+ <=> L-Aspartate 4-semialdehyde + NADPH + H+ (R01775, EC 1.1.1.3). Catalysed by homoserine dehydrogenase: MY9_3239.
Step 4: L-Homoserine => O-Phospho-L-homoserine. ATP + L-Homoserine <=> ADP + O-Phospho-L-homoserine (R01771, EC 2.7.1.39). Catalysed by homoserine kinase: MY9_3237.
Step 5: O-Phospho-L-homoserine => L-Threonine. O-Phospho-L-homoserine + H2O <=> L-Threonine + Orthophosphate (R01466, EC 4.2.3.1). Catalysed by threonine synthase: MY9_3238.

Betaine biosynthesis, choline => betaine (module M00555, complete in this genome):
Step 1: Choline => Betaine aldehyde. Choline + NAD+ <=> Betaine aldehyde + NADH + H+ (R08557, EC 1.1.1.1). Catalysed by choline dehydrogenase: MY9_3112. Alternatively: Choline + NADP+ <=> Betaine aldehyde + NADPH + H+ (R08558, EC 1.1.1.1). Catalysed by choline dehydrogenase: MY9_3112.
Step 2: Betaine aldehyde => Betaine. Betaine aldehyde + NAD+ + H2O <=> Betaine + NADH + 2 H+ (R02565, EC 1.2.1.8). Catalysed by betaine-aldehyde dehydrogenase: MY9_3113. Alternatively: Betaine aldehyde + NADP+ + H2O <=> Betaine + NADPH + 2 H+ (R02566, EC 1.2.1.8). Catalysed by betaine-aldehyde dehydrogenase: MY9_3113.

Serine biosynthesis, glycerate-3P => serine (module M00020, complete in this genome):
Step 1: 3-Phospho-D-glycerate <=> 3-Phosphonooxypyruvate. 3-Phospho-D-glycerate + NAD+ <=> 3-Phosphonooxypyruvate + NADH + H+ (R01513, EC 1.1.1.95). Catalysed by D-3-phosphoglycerate dehydrogenase / 2-oxoglutarate reductase: MY9_2319, MY9_2025.
Step 2: 3-Phosphonooxypyruvate <=> O-Phospho-L-serine. O-Phospho-L-serine + 2-Oxoglutarate <=> 3-Phosphonooxypyruvate + L-Glutamate (R04173, EC 2.6.1.52). Catalysed by phosphoserine aminotransferase: MY9_1100.
Step 3: O-Phospho-L-serine => L-Serine. O-Phospho-L-serine + H2O <=> L-Serine + Orthophosphate (R00582, EC 3.1.3.3). Catalysed by phosphoserine phosphatase: MY9_2885.

Glycine cleavage system (module M00621, complete in this genome):
Step 1: Glycine + Lipoylprotein <=> [Protein]-S8-aminomethyldihydrolipoyllysine + CO2 (R03425, EC 1.4.4.2). Catalysed by glycine cleavage system P protein (glycine dehydrogenase) subunit 1: MY9_2478; glycine cleavage system P protein (glycine dehydrogenase) subunit 2: MY9_2477.
Step 2: [Protein]-S8-aminomethyldihydrolipoyllysine + Tetrahydrofolate <=> Dihydrolipoylprotein + 5,10-Methylenetetrahydrofolate + Ammonia (R04125, EC 2.1.2.10). Catalysed by glycine cleavage system T protein (aminomethyltransferase): MY9_2479.
Step 3: Dihydrolipoylprotein => Lipoylprotein. Dihydrolipoylprotein + NAD+ <=> Lipoylprotein + NADH + H+ (R03815, EC 1.8.1.4). Catalysed by dihydrolipoyl dehydrogenase: MY9_0900, MY9_1600, MY9_2424.
Step 4: From the substrate of step 2: Glycine + Tetrahydrofolate => Ammonia + 5,10-Methylenetetrahydrofolate. Glycine + Tetrahydrofolate + NAD+ <=> 5,10-Methylenetetrahydrofolate + Ammonia + CO2 + NADH + H+ (R01221, EC 1.4.1.27). Catalysed by glycine cleavage system P protein (glycine dehydrogenase) subunit 1: MY9_2478; glycine cleavage system P protein (glycine dehydrogenase) subunit 2: MY9_2477; dihydrolipoyl dehydrogenase: MY9_0900, MY9_1600, MY9_2424; glycine cleavage system T protein (aminomethyltransferase): MY9_2479; glycine cleavage system H protein: MY9_3318.

Further reactions:
* Glycine <=> L-Serine. 5,10-Methylenetetrahydrofolate + Glycine + H2O <=> Tetrahydrofolate + L-Serine (R00945, EC 2.1.2.1). Catalysed by glycine hydroxymethyltransferase: MY9_3771.
* L-Serine => Pyruvate. L-Serine <=> Pyruvate + Ammonia (R00220, EC 4.3.1.17, 4.3.1.19). Catalysed by L-serine dehydratase: MY9_1731, MY9_1732; threonine dehydratase: MY9_2181.
* L-Cystathionine <=> L-Cysteine. L-Cystathionine + H2O <=> L-Cysteine + Ammonia + 2-Oxobutanoate (R01001, EC 4.4.1.1). Catalysed by cystathionine gamma-lyase / homocysteine desulfhydrase: MY9_2706.
* Glycine <=> L-2-Amino-3-oxobutanoic acid. Acetyl-CoA + Glycine <=> CoA + L-2-Amino-3-oxobutanoic acid (R00371, EC 2.3.1.29). Catalysed by glycine C-acetyltransferase: MY9_1846.
* Aminoacetone => Methylglyoxal. Aminoacetone + H2O + Oxygen <=> Methylglyoxal + Ammonia + Hydrogen peroxide (R02529, EC 1.4.3.4). Catalysed by monoamine oxidase: MY9_2059.
* L-Threonine => 2-Oxobutanoate. L-Threonine <=> 2-Oxobutanoate + Ammonia (R00996, EC 4.3.1.19). Catalysed by threonine dehydratase: MY9_2181.
* L-Threonine => L-2-Amino-3-oxobutanoic acid. L-Threonine + NAD+ <=> L-2-Amino-3-oxobutanoic acid + NADH + H+ (R01465, EC 1.1.1.103). Catalysed by threonine 3-dehydrogenase: MY9_1845.
* L-Serine <=> D-Serine (R00589, EC 5.1.1.10). Catalysed by amino-acid racemase: MY9_3487.
* D-Serine <=> Pyruvate. D-Serine <=> Pyruvate + Ammonia (R00221, EC 4.3.1.18). Catalysed by D-serine dehydratase: MY9_2395.
* L-Serine => Phosphatidylserine. CDP-diacylglycerol + L-Serine <=> CMP + Phosphatidylserine (R01800, EC 2.7.8.8). Catalysed by CDP-diacylglycerol---serine O-phosphatidyltransferase: MY9_0228.
* L-Serine => L-Tryptophan. L-Serine + Indoleglycerol phosphate <=> L-Tryptophan + D-Glyceraldehyde 3-phosphate + H2O (R02722, EC 4.2.1.20). Catalysed by tryptophan synthase alpha chain: MY9_2269; tryptophan synthase beta chain: MY9_2270.
* D-Glycerate <=> Hydroxypyruvate. D-Glycerate + NAD+ <=> Hydroxypyruvate + NADH + H+ (R01388, EC 1.1.1.81). Catalysed by glyoxylate/hydroxypyruvate/2-ketogluconate reductase: MY9_3510.
* D-Glycerate <=> Hydroxypyruvate. D-Glycerate + NADP+ <=> Hydroxypyruvate + NADPH + H+ (R01392, EC 1.1.1.79, 1.1.1.81). Catalysed by glyoxylate/hydroxypyruvate/2-ketogluconate reductase: MY9_3510.
* D-Glycerate => 2-Phospho-D-glycerate. D-Glycerate + ATP <=> 2-Phospho-D-glycerate + ADP (R08572, EC 2.7.1.165). Catalysed by glycerate 2-kinase: MY9_4140.
* 2-Phospho-D-glycerate <=> 3-Phospho-D-glycerate (R01518, EC 5.4.2.12). Catalysed by 2,3-bisphosphoglycerate-independent phosphoglycerate mutase: MY9_3434.

Modules complete in this genome:
* Serine biosynthesis, glycerate-3P => serine (M00020)
* Threonine biosynthesis, aspartate => homoserine => threonine (M00018)
* Betaine biosynthesis, choline => betaine (M00555)
* Glycine cleavage system (M00621)
